One subsystem of Path2Models BMID000000140836, a genome-scale metabolic model of Kluyveromyces lactis (strain ATCC 8585 / CBS 2359 / DSM 70799 / NBRC 1267 / NRRL Y-1140 / WM37): 67 reactions and 71 genes.
The model assigns no subsystems; reactions are grouped by the KEGG pathway of their KEGG reaction, so a group may be only a fragment of its pathway. Arrows are two-way because the pipeline did not curate directions.

1. (S)-dihydroorotate:fumarate oxidoreductase, EC 1.3.98.1
   orotate + succinate(2-) <-> (S)-dihydroorotate + fumarate(2-)  (intracellular)
   Genes: KLLA0C09240g or KLLA0C19360g

2. (S)-dihydroorotate amidohydrolase, EC 3.5.2.3
   H2O + (S)-dihydroorotate <-> H(+) + N-carbamoyl-L-aspartate(2-)  (intracellular)
   Genes: KLLA0D02926g

3. carbamoyl-phosphate:L-aspartate carbamoyltransferase, EC 2.1.3.2
   H(+) + N-carbamoyl-L-aspartate(2-) + phosphate <-> carbamoyl phosphate(2-) + L-aspartate(1-)  (intracellular)
   Genes: KLLA0E15357g

4. hydrogen-carbonate:L-glutamine amido-ligase (ADP-forming, carbamate-phosphorylating), EC 6.3.5.5
   H2O + 2 ATP + L-glutamine zwitterion + bicarbonate <-> 2 H(+) + carbamoyl phosphate(2-) + 2 ADP + L-glutamate + phosphate  (intracellular)
   Genes: KLLA0E15357g or KLLA0F03190g or KLLA0F24882g

5. UTP:L-glutamine amido-ligase (ADP-forming), EC 6.3.4.2
   2 H(+) + CTP(3-) + ADP + L-glutamate + phosphate <-> UTP (3-) + H2O + ATP + L-glutamine zwitterion  (intracellular)
   Genes: KLLA0E05545g

6. UTP:RNA uridylyltransferase, EC 2.7.7.48, 2.7.7.52, 2.7.7.6
   diphosphate(3-) + A 3'-phosphopolynucleotide <-> UTP (3-) + A 3'-phosphopolynucleotide  (intracellular)
   Genes: KLLA0A05797g or KLLA0A05973g or KLLA0A11528g or KLLA0B03476g or KLLA0B03542g or KLLA0B05577g or KLLA0B06303g or KLLA0B13860g or KLLA0C02959g or KLLA0C06160g or KLLA0C06787g or KLLA0C16379g or KLLA0D03234g or KLLA0D04532g or KLLA0D06699g or KLLA0D07139g or KLLA0D08008g or KLLA0D14861g or KLLA0D16170g or KLLA0D16709g or KLLA0E13751g or KLLA0E21253g or KLLA0F01078g or KLLA0F02321g or KLLA0F05071g or KLLA0F13948g or KLLA0F18568g or KLLA0F21098g or KLLA0F23243g or KLLA0F23760g

7. CTP:RNA cytidylyltransferase (DNA-directed), EC 2.7.7.48, 2.7.7.6
   A 3'-phosphopolynucleotide + CTP(3-) <-> diphosphate(3-) + A 3'-phosphopolynucleotide  (intracellular)
   Genes: KLLA0A05797g or KLLA0A05973g or KLLA0A11528g or KLLA0B03476g or KLLA0B03542g or KLLA0B05577g or KLLA0B06303g or KLLA0B13860g or KLLA0C02959g or KLLA0C06160g or KLLA0C06787g or KLLA0C16379g or KLLA0D03234g or KLLA0D04532g or KLLA0D06699g or KLLA0D07139g or KLLA0D08008g or KLLA0D14861g or KLLA0D16170g or KLLA0D16709g or KLLA0E13751g or KLLA0E21253g or KLLA0F01078g or KLLA0F02321g or KLLA0F05071g or KLLA0F13948g or KLLA0F18568g or KLLA0F21098g or KLLA0F23243g or KLLA0F23760g

8. Orotidine-5'-phosphate:diphosphate phospho-alpha-D-ribosyl-transferase, EC 2.4.2.10
   orotate + 5-phosphoribosyl diphosphate <-> diphosphate(3-) + orotidine 5'-phosphate(3-)  (intracellular)
   Genes: KLLA0D01903g

9. orotidine-5'-phosphate carboxy-lyase (UMP-forming), EC 4.1.1.23
   H(+) + orotidine 5'-phosphate(3-) <-> CO(2) + UMP(2-)  (intracellular)
   Genes: KLLA0E22771g

10. ATP:UMP phosphotransferase, EC 2.7.4.14, 2.7.4.22, 2.7.4.25, 2.7.4.4
   UDP + ADP <-> ATP + UMP(2-)  (intracellular)
   Genes: KLLA0E08053g

11. UDP phosphohydrolase, EC 3.1.3.31, 3.6.1.15, 3.6.1.22, 3.6.1.42, 3.6.1.5, 3.6.1.6, 3.6.1.9, 3.6.4.9
   UDP + H2O <-> H(+) + UMP(2-) + phosphate  (intracellular)
   Genes: KLLA0D13662g

12. UMP:diphosphate phospho-alpha-D-ribosyltransferase, EC 2.4.2.9
   uracil + 5-phosphoribosyl diphosphate <-> diphosphate(3-) + UMP(2-)  (intracellular)
   Genes: KLLA0E22903g

13. Deoxycytidine triphosphate:DNA deoxynucleotidyltransferase (DNA-directed), EC 2.7.7.7
   diphosphate(3-) + DNA <-> dCTP(3-) + DNA  (intracellular)
   Genes: KLLA0B11682g or KLLA0B12309g or KLLA0C02585g or KLLA0C13255g or KLLA0E01607g or KLLA0E04775g or KLLA0E22419g or KLLA0F01859g or KLLA0F04818g or KLLA0F14949g or KLLA0F19426g or KLLA0C09911g or KLLA0C11341g

14. dCTP:uridine 5'-phosphotransferase, EC 2.7.1.48
   2 H(+) + dCDP + UMP(2-) <-> uridine + dCTP(3-)  (intracellular)
   Genes: KLLA0F06182g

15. dCTP:cytidine 5'-phosphotransferase, EC 2.7.1.48
   2 H(+) + CMP + dCDP <-> cytidine + dCTP(3-)  (intracellular)
   Genes: KLLA0F06182g

16. ATP:cytidine 5'-phosphotransferase, EC 2.7.1.-, 2.7.1.48, 2.7.1.76
   H(+) + CMP + ADP <-> ATP + cytidine  (intracellular)
   Genes: KLLA0F06182g

17. UTP:cytidine 5'-phosphotransferase, EC 2.7.1.48
   2 H(+) + UDP + CMP <-> UTP (3-) + cytidine  (intracellular)
   Genes: KLLA0F06182g

18. GTP:cytidine 5'-phosphotransferase, EC 2.7.1.-, 2.7.1.48
   H(+) + cytidine + GTP <-> H(+) + GDP(2-) + CMP  (intracellular)
   Genes: KLLA0F06182g

19. GTP:uridine 5'-phosphotransferase, EC 2.7.1.48
   H(+) + uridine + GTP <-> H(+) + GDP(2-) + UMP(2-)  (intracellular)
   Genes: KLLA0F06182g

20. ATP:uridine 5'-phosphotransferase, EC 2.7.1.48
   H(+) + ADP + UMP(2-) <-> uridine + ATP  (intracellular)
   Genes: KLLA0F06182g

21. UTP:uridine 5'-phosphotransferase, EC 2.7.1.48
   2 H(+) + UDP + UMP(2-) <-> UTP (3-) + uridine  (intracellular)
   Genes: KLLA0F06182g

22. ITP:uridine 5'-phosphotransferase, EC 2.7.1.48
   2 H(+) + UMP(2-) + IDP <-> uridine + ITP(3-)  (intracellular)
   Genes: KLLA0F06182g

23. ITP:cytidine 5'-phosphotransferase, EC 2.7.1.48
   2 H(+) + CMP + IDP <-> cytidine + ITP(3-)  (intracellular)
   Genes: KLLA0F06182g

24. dATP:cytidine 5'-phosphotransferase, EC 2.7.1.48
   H(+) + CMP + dADP <-> dATP + cytidine  (intracellular)
   Genes: KLLA0F06182g

25. dGTP:cytidine 5'-phosphotransferase, EC 2.7.1.48
   2 H(+) + CMP + dGDP <-> cytidine + dGTP(3-)  (intracellular)
   Genes: KLLA0F06182g

26. dTTP:cytidine 5'-phosphotransferase, EC 2.7.1.48
   2 H(+) + dTDP + CMP <-> cytidine + dTTP(3-)  (intracellular)
   Genes: KLLA0F06182g

27. dUTP:cytidine 5'-phosphotransferase, EC 2.7.1.48
   2 H(+) + CMP + dUDP <-> cytidine + dUTP(3-)  (intracellular)
   Genes: KLLA0F06182g

28. Cytidine aminohydrolase, EC 3.5.4.5
   H(+) + H2O + cytidine <-> NH4(+) + uridine  (intracellular)
   Genes: KLLA0D18414g

29. UTP:ammonia ligase (ADP-forming), EC 6.3.4.2
   2 H(+) + CTP(3-) + ADP + phosphate <-> UTP (3-) + NH4(+) + ATP  (intracellular)
   Genes: KLLA0E05545g

30. Cytosine aminohydrolase, EC 3.5.4.1
   H(+) + H2O + cytosine <-> NH4(+) + uracil  (intracellular)
   Genes: KLLA0B08437g

31. dCMP aminohydrolase, EC 3.5.4.12, 3.5.4.14
   H(+) + H2O + dCMP(2-) <-> NH4(+) + dUMP  (intracellular)
   Genes: KLLA0D08074g

32. dUTP nucleotidohydrolase, EC 3.6.1.19, 3.6.1.23
   H2O + dUTP(3-) <-> H(+) + diphosphate(3-) + dUMP  (intracellular)
   Genes: KLLA0D15697g

33. ATP:dUMP phosphotransferase, EC 2.7.4.14, 2.7.4.22, 2.7.4.25, 2.7.4.4, 2.7.4.9, 2.7.4.-
   dUDP + ADP <-> dUMP + ATP  (intracellular)
   Genes: KLLA0B06556g

34. 5,10-Methylenetetrahydrofolate:dUMP C-methyltransferase, EC 2.1.1.45
   (6R)-5,10-methylenetetrahydrofolate + dUMP <-> dTMP + dihydrofolate(2-)  (intracellular)
   Genes: KLLA0A07843g

35. ATP:dTMP phosphotransferase, EC 2.7.4.12, 2.7.4.9
   dTDP + ADP <-> dTMP + ATP  (intracellular)
   Genes: KLLA0B06556g

36. dTDP phosphohydrolase, EC 3.1.3.2, 3.6.1.15, 3.6.1.5
   dTDP + H2O <-> H(+) + dTMP + phosphate  (intracellular)
   Genes: KLLA0D13662g

37. deoxythymidine triphosphate:DNA deoxynucleotidyltransferase (DNA-directed), EC 2.7.7.7
   diphosphate(3-) + DNA <-> dTTP(3-) + DNA  (intracellular)
   Genes: KLLA0B11682g or KLLA0B12309g or KLLA0C02585g or KLLA0C13255g or KLLA0E01607g or KLLA0E04775g or KLLA0E22419g or KLLA0F01859g or KLLA0F04818g or KLLA0F14949g or KLLA0F19426g or KLLA0C09911g or KLLA0C11341g

38. dTTP:uridine 5'-phosphotransferase, EC 2.7.1.48
   2 H(+) + dTDP + UMP(2-) <-> uridine + dTTP(3-)  (intracellular)
   Genes: KLLA0F06182g

39. ATP:dTDP phosphotransferase, EC 2.7.4.6
   H(+) + dTDP + ATP <-> dTTP(3-) + ADP  (intracellular)
   Genes: KLLA0D03696g

40. dTTP nucleotidohydrolase, EC 3.6.1.15, 3.6.1.39, 3.6.1.5
   H2O + dTTP(3-) <-> H(+) + dTDP + phosphate  (intracellular)
   Genes: KLLA0D13662g

41. dATP:uridine 5'-phosphotransferase, EC 2.7.1.48
   H(+) + dADP + UMP(2-) <-> dATP + uridine  (intracellular)
   Genes: KLLA0F06182g

42. dGTP:uridine 5'-phosphotransferase, EC 2.7.1.48
   2 H(+) + dGDP + UMP(2-) <-> uridine + dGTP(3-)  (intracellular)
   Genes: KLLA0F06182g

43. dUTP:uridine 5'-phosphotransferase, EC 2.7.1.48
   2 H(+) + dUDP + UMP(2-) <-> uridine + dUTP(3-)  (intracellular)
   Genes: KLLA0F06182g

44. ATP:dUDP phosphotransferase, EC 2.7.4.6
   H(+) + ATP + dUDP <-> dUTP(3-) + ADP  (intracellular)
   Genes: KLLA0D03696g

45. Uridine ribohydrolase, EC 3.2.2.3
   H2O + uridine <-> uracil + beta-D-ribose  (intracellular)
   Genes: KLLA0C06721g

46. deoxyuridine:orthophosphate 2-deoxy-D-ribosyltransferase, EC 2.4.2.1, 2.4.2.2, 2.4.2.23, 2.4.2.4
   2'-deoxyuridine + phosphate <-> uracil + 2-deoxy-alpha-D-ribose 1-phosphate(2-)  (intracellular)
   Genes: KLLA0C16621g

47. uracil hydro-lyase (adding D-ribose 5-phosphate;pseudouridine-5'-phosphate-forming), EC 3.2.-.-, 4.2.1.70
   H2O + pseudouridine 5'-phosphate(2-) <-> uracil + D-ribose 5-phosphate  (intracellular)
   Genes: KLLA0B04004g

48. Deoxycytidine aminohydrolase, EC 3.5.4.14, 3.5.4.5
   H(+) + H2O + 2'-deoxycytidine <-> NH4(+) + 2'-deoxyuridine  (intracellular)
   Genes: KLLA0D18414g

49. 5-Methylcytosine aminohydrolase, EC 3.5.4.1
   H(+) + H2O + 5-methylcytosine <-> NH4(+) + thymine  (intracellular)
   Genes: KLLA0B08437g

50. ATP:UDP phosphotransferase, EC 2.7.4.6
   H(+) + UDP + ATP <-> UTP (3-) + ADP  (intracellular)
   Genes: KLLA0D03696g

51. UTP phosphohydrolase, EC 3.1.3.31, 3.1.3.8, 3.6.1.15, 3.6.1.28, 3.6.1.3, 3.6.1.39, 3.6.1.5, 3.6.1.6, 3.6.1.9, 3.6.3.44, 3.6.4.1, 3.6.4.12, 3.6.4.13, 3.6.4.2, 3.6.4.8, 3.6.4.9
   H(+) + H(+) + UDP + phosphate <-> UTP (3-) + H2O  (intracellular)
   Genes: KLLA0D13662g

52. ATP:dCDP phosphotransferase, EC 2.7.4.6
   H(+) + ATP + dCDP <-> dCTP(3-) + ADP  (intracellular)
   Genes: KLLA0D03696g

53. (S)-dihydroorotate:quinone oxidoreductase, EC 1.3.5.2
   orotate + a quinol <-> a quinone + (S)-dihydroorotate  (intracellular)
   Genes: KLLA0C09240g or KLLA0C19360g

54. (S)-dihydroorotate:NAD+ oxidoreductase, EC 1.3.1.14, 1.3.3.2, 1.3.99.11
   H(+) + NADH(2-) + orotate <-> (S)-dihydroorotate + NAD(+)  (intracellular)
   Genes: KLLA0C09240g or KLLA0C19360g

55. 5,6-Dihydrouracil amidohydrolase, EC 3.5.2.2
   H2O + 5,6-dihydrouracil <-> H(+) + N-carbamoyl-beta-alaninate  (intracellular)
   Genes: KLLA0C19107g

56. 5,6-Dihydrothymine amidohydrolase, EC 3.5.2.2
   H2O + 5,6-dihydrothymine <-> H(+) + 3-ureido-isobutyrate  (intracellular)
   Genes: KLLA0C19107g

57. ATP:pseudouridine 5'-phosphotransferase, EC 2.7.1.83
   H(+) + pseudouridine 5'-phosphate(2-) + ADP <-> ATP + pseudouridine  (intracellular)
   Genes: KLLA0B04004g

58. 3-hydroxypropionate:NADP+ oxidoreductase, EC 1.1.1.-, 1.1.1.298
   H(+) + 3-oxopropanoate + NADPH <-> NADP(+) + 3-hydroxypropanoate  (intracellular)
   Genes: KLLA0B08371g

59. NADPH:oxidized-thioredoxin oxidoreductase, EC 1.6.4.5, 1.8.1.9
   H(+) + thioredoxin disulfide + NADPH <-> thioredoxin + NADP(+)  (intracellular)
   Genes: KLLA0E21605g

60. 2'-Deoxyuridine 5'-diphosphate:oxidized-thioredoxin 2'-oxidoreductase, EC 1.17.4.1
   thioredoxin + UDP <-> thioredoxin disulfide + H2O + dUDP  (intracellular)
   Genes: KLLA0C07887g or KLLA0F15103g

61. 2'-Deoxycytidine diphosphate:oxidized-thioredoxin 2'-oxidoreductase, EC 1.17.4.1
   thioredoxin + CDP <-> thioredoxin disulfide + H2O + dCDP  (intracellular)
   Genes: KLLA0C07887g or KLLA0F15103g

62. ATP:dCMP phosphotransferase, EC 2.7.4.14, 2.7.4.25, 2.7.4.-
   dCDP + ADP <-> dCMP(2-) + ATP  (intracellular)
   Genes: KLLA0E08053g

63. dCDP nucleotidohydrolase, EC 3.6.1.12, 3.6.1.15, 3.6.1.19, 3.6.1.6, 3.6.1.9
   H2O + dCDP <-> H(+) + dCMP(2-) + phosphate  (intracellular)
   Genes: KLLA0E08053g

64. CTP phosphohydrolase, EC 3.1.3.2, 3.1.3.8, 3.1.4.16, 3.1.4.37, 3.6.1.15, 3.6.1.28, 3.6.1.3, 3.6.1.5, 3.6.1.6, 3.6.1.9, 3.6.3.44, 3.6.4.1, 3.6.4.12, 3.6.4.13, 3.6.4.2, 3.6.4.8, 3.6.4.9
   H2O + CTP(3-) <-> H(+) + CDP + phosphate  (intracellular)
   Genes: KLLA0D13662g

65. ATP:CDP phosphotransferase, EC 2.7.4.3, 2.7.4.6
   H(+) + CDP + ATP <-> CTP(3-) + ADP  (intracellular)
   Genes: KLLA0D03696g

66. CDP phosphohydrolase, EC 3.1.3.2, 3.1.3.31, 3.1.4.16, 3.1.4.37, 3.6.1.15, 3.6.1.5, 3.6.1.6, 3.6.1.9, 3.6.4.9
   H2O + CDP <-> H(+) + CMP + phosphate  (intracellular)
   Genes: KLLA0D13662g

67. ATP:CMP phosphotransferase, EC 2.7.4.14, 2.7.4.25, 2.7.4.3
   CDP + ADP <-> ATP + CMP  (intracellular)
   Genes: KLLA0E08053g

Genes: KLLA0C07887g, KLLA0F15103g, KLLA0E15357g, KLLA0F03190g, KLLA0F24882g, KLLA0D02926g, KLLA0C09240g, KLLA0C19360g, KLLA0D01903g, KLLA0A05797g, KLLA0A05973g, KLLA0A11528g, KLLA0B03476g, KLLA0B03542g, KLLA0B05577g, KLLA0B06303g, KLLA0B13860g, KLLA0C02959g, KLLA0C06160g, KLLA0C06787g, KLLA0C16379g, KLLA0D03234g, KLLA0D04532g, KLLA0D06699g, KLLA0D07139g, KLLA0D08008g, KLLA0D14861g, KLLA0D16170g, KLLA0D16709g, KLLA0E13751g, KLLA0E21253g, KLLA0F01078g, KLLA0F02321g, KLLA0F05071g, KLLA0F13948g, KLLA0F18568g, KLLA0F21098g, KLLA0F23243g, KLLA0F23760g, KLLA0D03696g, KLLA0E08053g, KLLA0E05545g, KLLA0D13662g, KLLA0E22903g, KLLA0F06182g, KLLA0C06721g, KLLA0C19107g, KLLA0D18414g, KLLA0B08437g, KLLA0E21605g, KLLA0B11682g, KLLA0B12309g, KLLA0C02585g, KLLA0C13255g, KLLA0E01607g, KLLA0E04775g, KLLA0E22419g, KLLA0F01859g, KLLA0F04818g, KLLA0F14949g, KLLA0F19426g, KLLA0C09911g, KLLA0C11341g, KLLA0D08074g, KLLA0D15697g, KLLA0B06556g, KLLA0C16621g, KLLA0A07843g, KLLA0B04004g, KLLA0E22771g, KLLA0B08371g

Subsystem: Pyrimidine metabolism